ecHuman-integrated (HanhanXioyoge/ECOMAP): Reactions with no subsystem (part 97 of 108)
Organism: Homo sapiens
26638 reactions and 2328 genes.

22242. (reversible)
   6,7-dihydro-5-oxo-LTB4 + NADP+ => 5-oxo-6-trans-LTB4 + H+ + NADPH  (endoplasmic reticulum)
   Genes: CYP2J2

22243. MAR01151_EXP_7
   5-oxo-6-trans-LTB4 + H+ + NADPH => 6,7-dihydro-5-oxo-LTB4 + NADP+  (endoplasmic reticulum)
   Genes: CYP19A1

22244. (reversible)
   6,7-dihydro-5-oxo-LTB4 + NADP+ => 5-oxo-6-trans-LTB4 + H+ + NADPH  (endoplasmic reticulum)
   Genes: CYP19A1

22245. MAR01151_EXP_8
   5-oxo-6-trans-LTB4 + H+ + NADPH => 6,7-dihydro-5-oxo-LTB4 + NADP+  (endoplasmic reticulum)
   Genes: CYP1B1

22246. (reversible)
   6,7-dihydro-5-oxo-LTB4 + NADP+ => 5-oxo-6-trans-LTB4 + H+ + NADPH  (endoplasmic reticulum)
   Genes: CYP1B1

22247. MAR01151_EXP_9
   5-oxo-6-trans-LTB4 + H+ + NADPH => 6,7-dihydro-5-oxo-LTB4 + NADP+  (endoplasmic reticulum)
   Genes: CYP2C9

22248. (reversible)
   6,7-dihydro-5-oxo-LTB4 + NADP+ => 5-oxo-6-trans-LTB4 + H+ + NADPH  (endoplasmic reticulum)
   Genes: CYP2C9

22249. MAR01155_EXP_1, EC 1.14.14.1
   6,7-dihydro-5-oxo-LTB4 + H+ + NADPH => 6,7-dihydro-LTB4 + NADP+  (endoplasmic reticulum)
   Genes: CYP3A43

22250. (reversible), EC 1.14.14.1
   6,7-dihydro-LTB4 + NADP+ => 6,7-dihydro-5-oxo-LTB4 + H+ + NADPH  (endoplasmic reticulum)
   Genes: CYP3A43

22251. MAR01155_EXP_10, EC 1.14.14.1
   6,7-dihydro-5-oxo-LTB4 + H+ + NADPH => 6,7-dihydro-LTB4 + NADP+  (endoplasmic reticulum)
   Genes: CYP2C8

22252. (reversible), EC 1.14.14.1
   6,7-dihydro-LTB4 + NADP+ => 6,7-dihydro-5-oxo-LTB4 + H+ + NADPH  (endoplasmic reticulum)
   Genes: CYP2C8

22253. MAR01155_EXP_11, EC 1.14.14.1
   6,7-dihydro-5-oxo-LTB4 + H+ + NADPH => 6,7-dihydro-LTB4 + NADP+  (endoplasmic reticulum)
   Genes: CYP1A1

22254. (reversible), EC 1.14.14.1
   6,7-dihydro-LTB4 + NADP+ => 6,7-dihydro-5-oxo-LTB4 + H+ + NADPH  (endoplasmic reticulum)
   Genes: CYP1A1

22255. MAR01155_EXP_12, EC 1.14.14.1
   6,7-dihydro-5-oxo-LTB4 + H+ + NADPH => 6,7-dihydro-LTB4 + NADP+  (endoplasmic reticulum)
   Genes: CYP1A2

22256. (reversible), EC 1.14.14.1
   6,7-dihydro-LTB4 + NADP+ => 6,7-dihydro-5-oxo-LTB4 + H+ + NADPH  (endoplasmic reticulum)
   Genes: CYP1A2

22257. MAR01155_EXP_13, EC 1.14.14.1
   6,7-dihydro-5-oxo-LTB4 + H+ + NADPH => 6,7-dihydro-LTB4 + NADP+  (endoplasmic reticulum)
   Genes: CYP4B1

22258. (reversible), EC 1.14.14.1
   6,7-dihydro-LTB4 + NADP+ => 6,7-dihydro-5-oxo-LTB4 + H+ + NADPH  (endoplasmic reticulum)
   Genes: CYP4B1

22259. MAR01155_EXP_14, EC 1.14.14.1
   6,7-dihydro-5-oxo-LTB4 + H+ + NADPH => 6,7-dihydro-LTB4 + NADP+  (endoplasmic reticulum)
   Genes: CYP2U1

22260. (reversible), EC 1.14.14.1
   6,7-dihydro-LTB4 + NADP+ => 6,7-dihydro-5-oxo-LTB4 + H+ + NADPH  (endoplasmic reticulum)
   Genes: CYP2U1

22261. MAR01155_EXP_15, EC 1.14.14.1
   6,7-dihydro-5-oxo-LTB4 + H+ + NADPH => 6,7-dihydro-LTB4 + NADP+  (endoplasmic reticulum)
   Genes: CYP3A4

22262. (reversible), EC 1.14.14.1
   6,7-dihydro-LTB4 + NADP+ => 6,7-dihydro-5-oxo-LTB4 + H+ + NADPH  (endoplasmic reticulum)
   Genes: CYP3A4

22263. MAR01155_EXP_16, EC 1.14.14.1
   6,7-dihydro-5-oxo-LTB4 + H+ + NADPH => 6,7-dihydro-LTB4 + NADP+  (endoplasmic reticulum)
   Genes: CYP3A7

22264. (reversible), EC 1.14.14.1
   6,7-dihydro-LTB4 + NADP+ => 6,7-dihydro-5-oxo-LTB4 + H+ + NADPH  (endoplasmic reticulum)
   Genes: CYP3A7

22265. MAR01155_EXP_17, EC 1.14.14.1
   6,7-dihydro-5-oxo-LTB4 + H+ + NADPH => 6,7-dihydro-LTB4 + NADP+  (endoplasmic reticulum)
   Genes: CYP2C19

22266. (reversible), EC 1.14.14.1
   6,7-dihydro-LTB4 + NADP+ => 6,7-dihydro-5-oxo-LTB4 + H+ + NADPH  (endoplasmic reticulum)
   Genes: CYP2C19

22267. MAR01155_EXP_18, EC 1.14.14.1
   6,7-dihydro-5-oxo-LTB4 + H+ + NADPH => 6,7-dihydro-LTB4 + NADP+  (endoplasmic reticulum)
   Genes: CYP2S1

22268. (reversible), EC 1.14.14.1
   6,7-dihydro-LTB4 + NADP+ => 6,7-dihydro-5-oxo-LTB4 + H+ + NADPH  (endoplasmic reticulum)
   Genes: CYP2S1

22269. MAR01155_EXP_19, EC 1.14.14.1
   6,7-dihydro-5-oxo-LTB4 + H+ + NADPH => 6,7-dihydro-LTB4 + NADP+  (endoplasmic reticulum)
   Genes: CYP4F11

22270. (reversible), EC 1.14.14.1
   6,7-dihydro-LTB4 + NADP+ => 6,7-dihydro-5-oxo-LTB4 + H+ + NADPH  (endoplasmic reticulum)
   Genes: CYP4F11

22271. MAR01155_EXP_2, EC 1.14.14.1
   6,7-dihydro-5-oxo-LTB4 + H+ + NADPH => 6,7-dihydro-LTB4 + NADP+  (endoplasmic reticulum)
   Genes: CYP2D6

22272. (reversible), EC 1.14.14.1
   6,7-dihydro-LTB4 + NADP+ => 6,7-dihydro-5-oxo-LTB4 + H+ + NADPH  (endoplasmic reticulum)
   Genes: CYP2D6

22273. MAR01155_EXP_20, EC 1.14.14.1
   6,7-dihydro-5-oxo-LTB4 + H+ + NADPH => 6,7-dihydro-LTB4 + NADP+  (endoplasmic reticulum)
   Genes: CYP4Z1

22274. (reversible), EC 1.14.14.1
   6,7-dihydro-LTB4 + NADP+ => 6,7-dihydro-5-oxo-LTB4 + H+ + NADPH  (endoplasmic reticulum)
   Genes: CYP4Z1

22275. MAR01155_EXP_21, EC 1.14.14.1
   6,7-dihydro-5-oxo-LTB4 + H+ + NADPH => 6,7-dihydro-LTB4 + NADP+  (endoplasmic reticulum)
   Genes: CYP4F12

22276. (reversible), EC 1.14.14.1
   6,7-dihydro-LTB4 + NADP+ => 6,7-dihydro-5-oxo-LTB4 + H+ + NADPH  (endoplasmic reticulum)
   Genes: CYP4F12

22277. MAR01155_EXP_22, EC 1.14.14.1
   6,7-dihydro-5-oxo-LTB4 + H+ + NADPH => 6,7-dihydro-LTB4 + NADP+  (endoplasmic reticulum)
   Genes: CYP4X1

22278. (reversible), EC 1.14.14.1
   6,7-dihydro-LTB4 + NADP+ => 6,7-dihydro-5-oxo-LTB4 + H+ + NADPH  (endoplasmic reticulum)
   Genes: CYP4X1

22279. MAR01155_EXP_23, EC 1.14.14.1
   6,7-dihydro-5-oxo-LTB4 + H+ + NADPH => 6,7-dihydro-LTB4 + NADP+  (endoplasmic reticulum)
   Genes: CYP4F8

22280. (reversible), EC 1.14.14.1
   6,7-dihydro-LTB4 + NADP+ => 6,7-dihydro-5-oxo-LTB4 + H+ + NADPH  (endoplasmic reticulum)
   Genes: CYP4F8

22281. MAR01155_EXP_24, EC 1.14.14.1
   6,7-dihydro-5-oxo-LTB4 + H+ + NADPH => 6,7-dihydro-LTB4 + NADP+  (endoplasmic reticulum)
   Genes: CYP2B6

22282. (reversible), EC 1.14.14.1
   6,7-dihydro-LTB4 + NADP+ => 6,7-dihydro-5-oxo-LTB4 + H+ + NADPH  (endoplasmic reticulum)
   Genes: CYP2B6

22283. MAR01155_EXP_25, EC 1.14.14.1
   6,7-dihydro-5-oxo-LTB4 + H+ + NADPH => 6,7-dihydro-LTB4 + NADP+  (endoplasmic reticulum)
   Genes: CYP2F1

22284. (reversible), EC 1.14.14.1
   6,7-dihydro-LTB4 + NADP+ => 6,7-dihydro-5-oxo-LTB4 + H+ + NADPH  (endoplasmic reticulum)
   Genes: CYP2F1

22285. MAR01155_EXP_26, EC 1.14.14.1
   6,7-dihydro-5-oxo-LTB4 + H+ + NADPH => 6,7-dihydro-LTB4 + NADP+  (endoplasmic reticulum)
   Genes: CYP2A13

22286. (reversible), EC 1.14.14.1
   6,7-dihydro-LTB4 + NADP+ => 6,7-dihydro-5-oxo-LTB4 + H+ + NADPH  (endoplasmic reticulum)
   Genes: CYP2A13

22287. MAR01155_EXP_27, EC 1.14.14.1
   6,7-dihydro-5-oxo-LTB4 + H+ + NADPH => 6,7-dihydro-LTB4 + NADP+  (endoplasmic reticulum)
   Genes: CYP2A7

22288. (reversible), EC 1.14.14.1
   6,7-dihydro-LTB4 + NADP+ => 6,7-dihydro-5-oxo-LTB4 + H+ + NADPH  (endoplasmic reticulum)
   Genes: CYP2A7

22289. MAR01155_EXP_28, EC 1.14.14.1
   6,7-dihydro-5-oxo-LTB4 + H+ + NADPH => 6,7-dihydro-LTB4 + NADP+  (endoplasmic reticulum)
   Genes: CYP2A6

22290. (reversible), EC 1.14.14.1
   6,7-dihydro-LTB4 + NADP+ => 6,7-dihydro-5-oxo-LTB4 + H+ + NADPH  (endoplasmic reticulum)
   Genes: CYP2A6

22291. MAR01155_EXP_3, EC 1.14.14.1
   6,7-dihydro-5-oxo-LTB4 + H+ + NADPH => 6,7-dihydro-LTB4 + NADP+  (endoplasmic reticulum)
   Genes: CYP3A5

22292. (reversible), EC 1.14.14.1
   6,7-dihydro-LTB4 + NADP+ => 6,7-dihydro-5-oxo-LTB4 + H+ + NADPH  (endoplasmic reticulum)
   Genes: CYP3A5

22293. MAR01155_EXP_4, EC 1.14.14.1
   6,7-dihydro-5-oxo-LTB4 + H+ + NADPH => 6,7-dihydro-LTB4 + NADP+  (endoplasmic reticulum)
   Genes: CYP2C18

22294. (reversible), EC 1.14.14.1
   6,7-dihydro-LTB4 + NADP+ => 6,7-dihydro-5-oxo-LTB4 + H+ + NADPH  (endoplasmic reticulum)
   Genes: CYP2C18

22295. MAR01155_EXP_5, EC 1.14.14.1
   6,7-dihydro-5-oxo-LTB4 + H+ + NADPH => 6,7-dihydro-LTB4 + NADP+  (endoplasmic reticulum)
   Genes: CYP2E1

22296. (reversible), EC 1.14.14.1
   6,7-dihydro-LTB4 + NADP+ => 6,7-dihydro-5-oxo-LTB4 + H+ + NADPH  (endoplasmic reticulum)
   Genes: CYP2E1

22297. MAR01155_EXP_6, EC 1.14.14.1
   6,7-dihydro-5-oxo-LTB4 + H+ + NADPH => 6,7-dihydro-LTB4 + NADP+  (endoplasmic reticulum)
   Genes: CYP2J2

22298. (reversible), EC 1.14.14.1
   6,7-dihydro-LTB4 + NADP+ => 6,7-dihydro-5-oxo-LTB4 + H+ + NADPH  (endoplasmic reticulum)
   Genes: CYP2J2

22299. MAR01155_EXP_7, EC 1.14.14.1
   6,7-dihydro-5-oxo-LTB4 + H+ + NADPH => 6,7-dihydro-LTB4 + NADP+  (endoplasmic reticulum)
   Genes: CYP19A1

22300. (reversible), EC 1.14.14.1
   6,7-dihydro-LTB4 + NADP+ => 6,7-dihydro-5-oxo-LTB4 + H+ + NADPH  (endoplasmic reticulum)
   Genes: CYP19A1

22301. MAR01155_EXP_8, EC 1.14.14.1
   6,7-dihydro-5-oxo-LTB4 + H+ + NADPH => 6,7-dihydro-LTB4 + NADP+  (endoplasmic reticulum)
   Genes: CYP1B1

22302. (reversible), EC 1.14.14.1
   6,7-dihydro-LTB4 + NADP+ => 6,7-dihydro-5-oxo-LTB4 + H+ + NADPH  (endoplasmic reticulum)
   Genes: CYP1B1

22303. MAR01155_EXP_9, EC 1.14.14.1
   6,7-dihydro-5-oxo-LTB4 + H+ + NADPH => 6,7-dihydro-LTB4 + NADP+  (endoplasmic reticulum)
   Genes: CYP2C9

22304. (reversible), EC 1.14.14.1
   6,7-dihydro-LTB4 + NADP+ => 6,7-dihydro-5-oxo-LTB4 + H+ + NADPH  (endoplasmic reticulum)
   Genes: CYP2C9

22305. MAR01159_EXP_1, EC 6.2.1.3
   6,7-dihydro-5-oxo-LTB4 + ATP + CoA => 5-oxo-12(R)-hydroxy-eicosa-(8E,10E,14Z)-trienoyl-CoA + AMP + PPi  (endoplasmic reticulum)
   Genes: ACSL4

22306. MAR01159_EXP_2, EC 6.2.1.3
   6,7-dihydro-5-oxo-LTB4 + ATP + CoA => 5-oxo-12(R)-hydroxy-eicosa-(8E,10E,14Z)-trienoyl-CoA + AMP + PPi  (endoplasmic reticulum)
   Genes: ACSBG1

22307. MAR01159_EXP_3, EC 6.2.1.3
   6,7-dihydro-5-oxo-LTB4 + ATP + CoA => 5-oxo-12(R)-hydroxy-eicosa-(8E,10E,14Z)-trienoyl-CoA + AMP + PPi  (endoplasmic reticulum)
   Genes: ACSL3

22308. MAR01159_EXP_4, EC 6.2.1.3
   6,7-dihydro-5-oxo-LTB4 + ATP + CoA => 5-oxo-12(R)-hydroxy-eicosa-(8E,10E,14Z)-trienoyl-CoA + AMP + PPi  (endoplasmic reticulum)
   Genes: ACSBG2

22309. MAR01159_EXP_5, EC 6.2.1.3
   6,7-dihydro-5-oxo-LTB4 + ATP + CoA => 5-oxo-12(R)-hydroxy-eicosa-(8E,10E,14Z)-trienoyl-CoA + AMP + PPi  (endoplasmic reticulum)
   Genes: SLC27A2

22310. MAR01159_EXP_6, EC 6.2.1.3
   6,7-dihydro-5-oxo-LTB4 + ATP + CoA => 5-oxo-12(R)-hydroxy-eicosa-(8E,10E,14Z)-trienoyl-CoA + AMP + PPi  (endoplasmic reticulum)
   Genes: ACSL1

22311. MAR01159_EXP_7, EC 6.2.1.3
   6,7-dihydro-5-oxo-LTB4 + ATP + CoA => 5-oxo-12(R)-hydroxy-eicosa-(8E,10E,14Z)-trienoyl-CoA + AMP + PPi  (endoplasmic reticulum)
   Genes: ACSL6

22312. MAR01159_EXP_8, EC 6.2.1.3
   6,7-dihydro-5-oxo-LTB4 + ATP + CoA => 5-oxo-12(R)-hydroxy-eicosa-(8E,10E,14Z)-trienoyl-CoA + AMP + PPi  (endoplasmic reticulum)
   Genes: ACSL5

22313. MAR01191_EXP_1, EC 1.1.1.184
   5-oxo-(6E)-12-epi-LTB4 + H+ + NADPH => 6-trans-12-epi-LTB4 + NADP+  (mitochondria)
   Genes: DHRS4

22314. (reversible), EC 1.1.1.184
   6-trans-12-epi-LTB4 + NADP+ => 5-oxo-(6E)-12-epi-LTB4 + H+ + NADPH  (mitochondria)
   Genes: DHRS4

22315. MAR01191_EXP_2, EC 1.1.1.184
   5-oxo-(6E)-12-epi-LTB4 + H+ + NADPH => 6-trans-12-epi-LTB4 + NADP+  (mitochondria)
   Genes: CBR1

22316. (reversible), EC 1.1.1.184
   6-trans-12-epi-LTB4 + NADP+ => 5-oxo-(6E)-12-epi-LTB4 + H+ + NADPH  (mitochondria)
   Genes: CBR1

22317. MAR01191_EXP_3, EC 1.1.1.184
   5-oxo-(6E)-12-epi-LTB4 + H+ + NADPH => 6-trans-12-epi-LTB4 + NADP+  (mitochondria)
   Genes: CBR3

22318. (reversible), EC 1.1.1.184
   6-trans-12-epi-LTB4 + NADP+ => 5-oxo-(6E)-12-epi-LTB4 + H+ + NADPH  (mitochondria)
   Genes: CBR3

22319. MAR01194_EXP_1, EC 1.14.14.1
   5-oxo-(6E)-12-epi-LTB4 + H+ + NADPH => 6,7-dihydro-5-oxo-12-epi-LTB4 + NADP+  (mitochondria)
   Genes: CYP3A43

22320. (reversible), EC 1.14.14.1
   6,7-dihydro-5-oxo-12-epi-LTB4 + NADP+ => 5-oxo-(6E)-12-epi-LTB4 + H+ + NADPH  (mitochondria)
   Genes: CYP3A43

22321. MAR01194_EXP_10, EC 1.14.14.1
   5-oxo-(6E)-12-epi-LTB4 + H+ + NADPH => 6,7-dihydro-5-oxo-12-epi-LTB4 + NADP+  (mitochondria)
   Genes: CYP2C8

22322. (reversible), EC 1.14.14.1
   6,7-dihydro-5-oxo-12-epi-LTB4 + NADP+ => 5-oxo-(6E)-12-epi-LTB4 + H+ + NADPH  (mitochondria)
   Genes: CYP2C8

22323. MAR01194_EXP_11, EC 1.14.14.1
   5-oxo-(6E)-12-epi-LTB4 + H+ + NADPH => 6,7-dihydro-5-oxo-12-epi-LTB4 + NADP+  (mitochondria)
   Genes: CYP1A1

22324. (reversible), EC 1.14.14.1
   6,7-dihydro-5-oxo-12-epi-LTB4 + NADP+ => 5-oxo-(6E)-12-epi-LTB4 + H+ + NADPH  (mitochondria)
   Genes: CYP1A1

22325. MAR01194_EXP_12, EC 1.14.14.1
   5-oxo-(6E)-12-epi-LTB4 + H+ + NADPH => 6,7-dihydro-5-oxo-12-epi-LTB4 + NADP+  (mitochondria)
   Genes: CYP1A2

22326. (reversible), EC 1.14.14.1
   6,7-dihydro-5-oxo-12-epi-LTB4 + NADP+ => 5-oxo-(6E)-12-epi-LTB4 + H+ + NADPH  (mitochondria)
   Genes: CYP1A2

22327. MAR01194_EXP_13, EC 1.14.14.1
   5-oxo-(6E)-12-epi-LTB4 + H+ + NADPH => 6,7-dihydro-5-oxo-12-epi-LTB4 + NADP+  (mitochondria)
   Genes: CYP4B1

22328. (reversible), EC 1.14.14.1
   6,7-dihydro-5-oxo-12-epi-LTB4 + NADP+ => 5-oxo-(6E)-12-epi-LTB4 + H+ + NADPH  (mitochondria)
   Genes: CYP4B1

22329. MAR01194_EXP_14, EC 1.14.14.1
   5-oxo-(6E)-12-epi-LTB4 + H+ + NADPH => 6,7-dihydro-5-oxo-12-epi-LTB4 + NADP+  (mitochondria)
   Genes: CYP2U1

22330. (reversible), EC 1.14.14.1
   6,7-dihydro-5-oxo-12-epi-LTB4 + NADP+ => 5-oxo-(6E)-12-epi-LTB4 + H+ + NADPH  (mitochondria)
   Genes: CYP2U1

22331. MAR01194_EXP_15, EC 1.14.14.1
   5-oxo-(6E)-12-epi-LTB4 + H+ + NADPH => 6,7-dihydro-5-oxo-12-epi-LTB4 + NADP+  (mitochondria)
   Genes: CYP3A4

22332. (reversible), EC 1.14.14.1
   6,7-dihydro-5-oxo-12-epi-LTB4 + NADP+ => 5-oxo-(6E)-12-epi-LTB4 + H+ + NADPH  (mitochondria)
   Genes: CYP3A4

22333. MAR01194_EXP_16, EC 1.14.14.1
   5-oxo-(6E)-12-epi-LTB4 + H+ + NADPH => 6,7-dihydro-5-oxo-12-epi-LTB4 + NADP+  (mitochondria)
   Genes: CYP3A7

22334. (reversible), EC 1.14.14.1
   6,7-dihydro-5-oxo-12-epi-LTB4 + NADP+ => 5-oxo-(6E)-12-epi-LTB4 + H+ + NADPH  (mitochondria)
   Genes: CYP3A7

22335. MAR01194_EXP_17, EC 1.14.14.1
   5-oxo-(6E)-12-epi-LTB4 + H+ + NADPH => 6,7-dihydro-5-oxo-12-epi-LTB4 + NADP+  (mitochondria)
   Genes: CYP2C19

22336. (reversible), EC 1.14.14.1
   6,7-dihydro-5-oxo-12-epi-LTB4 + NADP+ => 5-oxo-(6E)-12-epi-LTB4 + H+ + NADPH  (mitochondria)
   Genes: CYP2C19

22337. MAR01194_EXP_18, EC 1.14.14.1
   5-oxo-(6E)-12-epi-LTB4 + H+ + NADPH => 6,7-dihydro-5-oxo-12-epi-LTB4 + NADP+  (mitochondria)
   Genes: CYP2S1

22338. (reversible), EC 1.14.14.1
   6,7-dihydro-5-oxo-12-epi-LTB4 + NADP+ => 5-oxo-(6E)-12-epi-LTB4 + H+ + NADPH  (mitochondria)
   Genes: CYP2S1

22339. MAR01194_EXP_19, EC 1.14.14.1
   5-oxo-(6E)-12-epi-LTB4 + H+ + NADPH => 6,7-dihydro-5-oxo-12-epi-LTB4 + NADP+  (mitochondria)
   Genes: CYP4F11

22340. (reversible), EC 1.14.14.1
   6,7-dihydro-5-oxo-12-epi-LTB4 + NADP+ => 5-oxo-(6E)-12-epi-LTB4 + H+ + NADPH  (mitochondria)
   Genes: CYP4F11

22341. MAR01194_EXP_2, EC 1.14.14.1
   5-oxo-(6E)-12-epi-LTB4 + H+ + NADPH => 6,7-dihydro-5-oxo-12-epi-LTB4 + NADP+  (mitochondria)
   Genes: CYP2D6

22342. (reversible), EC 1.14.14.1
   6,7-dihydro-5-oxo-12-epi-LTB4 + NADP+ => 5-oxo-(6E)-12-epi-LTB4 + H+ + NADPH  (mitochondria)
   Genes: CYP2D6

22343. MAR01194_EXP_20, EC 1.14.14.1
   5-oxo-(6E)-12-epi-LTB4 + H+ + NADPH => 6,7-dihydro-5-oxo-12-epi-LTB4 + NADP+  (mitochondria)
   Genes: CYP4Z1

22344. (reversible), EC 1.14.14.1
   6,7-dihydro-5-oxo-12-epi-LTB4 + NADP+ => 5-oxo-(6E)-12-epi-LTB4 + H+ + NADPH  (mitochondria)
   Genes: CYP4Z1

22345. MAR01194_EXP_21, EC 1.14.14.1
   5-oxo-(6E)-12-epi-LTB4 + H+ + NADPH => 6,7-dihydro-5-oxo-12-epi-LTB4 + NADP+  (mitochondria)
   Genes: CYP4F12

22346. (reversible), EC 1.14.14.1
   6,7-dihydro-5-oxo-12-epi-LTB4 + NADP+ => 5-oxo-(6E)-12-epi-LTB4 + H+ + NADPH  (mitochondria)
   Genes: CYP4F12

22347. MAR01194_EXP_22, EC 1.14.14.1
   5-oxo-(6E)-12-epi-LTB4 + H+ + NADPH => 6,7-dihydro-5-oxo-12-epi-LTB4 + NADP+  (mitochondria)
   Genes: CYP4X1

22348. (reversible), EC 1.14.14.1
   6,7-dihydro-5-oxo-12-epi-LTB4 + NADP+ => 5-oxo-(6E)-12-epi-LTB4 + H+ + NADPH  (mitochondria)
   Genes: CYP4X1

22349. MAR01194_EXP_23, EC 1.14.14.1
   5-oxo-(6E)-12-epi-LTB4 + H+ + NADPH => 6,7-dihydro-5-oxo-12-epi-LTB4 + NADP+  (mitochondria)
   Genes: CYP4F8

22350. (reversible), EC 1.14.14.1
   6,7-dihydro-5-oxo-12-epi-LTB4 + NADP+ => 5-oxo-(6E)-12-epi-LTB4 + H+ + NADPH  (mitochondria)
   Genes: CYP4F8

22351. MAR01194_EXP_24, EC 1.14.14.1
   5-oxo-(6E)-12-epi-LTB4 + H+ + NADPH => 6,7-dihydro-5-oxo-12-epi-LTB4 + NADP+  (mitochondria)
   Genes: CYP2B6

22352. (reversible), EC 1.14.14.1
   6,7-dihydro-5-oxo-12-epi-LTB4 + NADP+ => 5-oxo-(6E)-12-epi-LTB4 + H+ + NADPH  (mitochondria)
   Genes: CYP2B6

22353. MAR01194_EXP_25, EC 1.14.14.1
   5-oxo-(6E)-12-epi-LTB4 + H+ + NADPH => 6,7-dihydro-5-oxo-12-epi-LTB4 + NADP+  (mitochondria)
   Genes: CYP2F1

22354. (reversible), EC 1.14.14.1
   6,7-dihydro-5-oxo-12-epi-LTB4 + NADP+ => 5-oxo-(6E)-12-epi-LTB4 + H+ + NADPH  (mitochondria)
   Genes: CYP2F1

22355. MAR01194_EXP_26, EC 1.14.14.1
   5-oxo-(6E)-12-epi-LTB4 + H+ + NADPH => 6,7-dihydro-5-oxo-12-epi-LTB4 + NADP+  (mitochondria)
   Genes: CYP2A13

22356. (reversible), EC 1.14.14.1
   6,7-dihydro-5-oxo-12-epi-LTB4 + NADP+ => 5-oxo-(6E)-12-epi-LTB4 + H+ + NADPH  (mitochondria)
   Genes: CYP2A13

22357. MAR01194_EXP_27, EC 1.14.14.1
   5-oxo-(6E)-12-epi-LTB4 + H+ + NADPH => 6,7-dihydro-5-oxo-12-epi-LTB4 + NADP+  (mitochondria)
   Genes: CYP2A7

22358. (reversible), EC 1.14.14.1
   6,7-dihydro-5-oxo-12-epi-LTB4 + NADP+ => 5-oxo-(6E)-12-epi-LTB4 + H+ + NADPH  (mitochondria)
   Genes: CYP2A7

22359. MAR01194_EXP_28, EC 1.14.14.1
   5-oxo-(6E)-12-epi-LTB4 + H+ + NADPH => 6,7-dihydro-5-oxo-12-epi-LTB4 + NADP+  (mitochondria)
   Genes: CYP2A6

22360. (reversible), EC 1.14.14.1
   6,7-dihydro-5-oxo-12-epi-LTB4 + NADP+ => 5-oxo-(6E)-12-epi-LTB4 + H+ + NADPH  (mitochondria)
   Genes: CYP2A6

22361. MAR01194_EXP_3, EC 1.14.14.1
   5-oxo-(6E)-12-epi-LTB4 + H+ + NADPH => 6,7-dihydro-5-oxo-12-epi-LTB4 + NADP+  (mitochondria)
   Genes: CYP3A5

22362. (reversible), EC 1.14.14.1
   6,7-dihydro-5-oxo-12-epi-LTB4 + NADP+ => 5-oxo-(6E)-12-epi-LTB4 + H+ + NADPH  (mitochondria)
   Genes: CYP3A5

22363. MAR01194_EXP_4, EC 1.14.14.1
   5-oxo-(6E)-12-epi-LTB4 + H+ + NADPH => 6,7-dihydro-5-oxo-12-epi-LTB4 + NADP+  (mitochondria)
   Genes: CYP2C18

22364. (reversible), EC 1.14.14.1
   6,7-dihydro-5-oxo-12-epi-LTB4 + NADP+ => 5-oxo-(6E)-12-epi-LTB4 + H+ + NADPH  (mitochondria)
   Genes: CYP2C18

22365. MAR01194_EXP_5, EC 1.14.14.1
   5-oxo-(6E)-12-epi-LTB4 + H+ + NADPH => 6,7-dihydro-5-oxo-12-epi-LTB4 + NADP+  (mitochondria)
   Genes: CYP2E1

22366. (reversible), EC 1.14.14.1
   6,7-dihydro-5-oxo-12-epi-LTB4 + NADP+ => 5-oxo-(6E)-12-epi-LTB4 + H+ + NADPH  (mitochondria)
   Genes: CYP2E1

22367. MAR01194_EXP_6, EC 1.14.14.1
   5-oxo-(6E)-12-epi-LTB4 + H+ + NADPH => 6,7-dihydro-5-oxo-12-epi-LTB4 + NADP+  (mitochondria)
   Genes: CYP2J2

22368. (reversible), EC 1.14.14.1
   6,7-dihydro-5-oxo-12-epi-LTB4 + NADP+ => 5-oxo-(6E)-12-epi-LTB4 + H+ + NADPH  (mitochondria)
   Genes: CYP2J2

22369. MAR01194_EXP_7, EC 1.14.14.1
   5-oxo-(6E)-12-epi-LTB4 + H+ + NADPH => 6,7-dihydro-5-oxo-12-epi-LTB4 + NADP+  (mitochondria)
   Genes: CYP19A1

22370. (reversible), EC 1.14.14.1
   6,7-dihydro-5-oxo-12-epi-LTB4 + NADP+ => 5-oxo-(6E)-12-epi-LTB4 + H+ + NADPH  (mitochondria)
   Genes: CYP19A1

22371. MAR01194_EXP_8, EC 1.14.14.1
   5-oxo-(6E)-12-epi-LTB4 + H+ + NADPH => 6,7-dihydro-5-oxo-12-epi-LTB4 + NADP+  (mitochondria)
   Genes: CYP1B1

22372. (reversible), EC 1.14.14.1
   6,7-dihydro-5-oxo-12-epi-LTB4 + NADP+ => 5-oxo-(6E)-12-epi-LTB4 + H+ + NADPH  (mitochondria)
   Genes: CYP1B1

22373. MAR01194_EXP_9, EC 1.14.14.1
   5-oxo-(6E)-12-epi-LTB4 + H+ + NADPH => 6,7-dihydro-5-oxo-12-epi-LTB4 + NADP+  (mitochondria)
   Genes: CYP2C9

22374. (reversible), EC 1.14.14.1
   6,7-dihydro-5-oxo-12-epi-LTB4 + NADP+ => 5-oxo-(6E)-12-epi-LTB4 + H+ + NADPH  (mitochondria)
   Genes: CYP2C9

22375. (reversible)
   6,7-dihydro-5-oxo-12-epi-LTB4 + H+ + NADPH => 6,7-dihydro-12-epi-LTB4 + NADP+  (mitochondria)

22376. MAR01198
   6,7-dihydro-12-epi-LTB4 + NADP+ => 6,7-dihydro-5-oxo-12-epi-LTB4 + H+ + NADPH  (mitochondria)

22377. MAR01201_EXP_1, EC 6.2.1.3
   6,7-dihydro-5-oxo-12-epi-LTB4 + ATP + CoA => 5-oxo-12(S)-hydroxy-eicosa-(8E,10E,14Z)-trienoyl-CoA + AMP + PPi  (mitochondria)
   Genes: ACSL4

22378. MAR01204_EXP_1, EC 1.3.3.6
   5-oxo-12(S)-hydroxy-eicosa-(8E,10E,14Z)-trienoyl-CoA + O2 => 5-oxo-12(S)-hydroxy-eicosa-(2E,8E,10E,14Z)-tetraenoyl-CoA + H2O2  (mitochondria)
   Genes: ACOX3

22379. MAR01206, EC 4.2.1.17
   5-oxo-12(S)-hydroxy-eicosa-(2E,8E,10E,14Z)-tetraenoyl-CoA + H2O => 3(S),12(S)-dihydroxy-5-oxo-eicosa-(8E,10E,14Z)-trienoyl-CoA  (mitochondria)
   Genes: HADHA

22380. MAR01208, EC 1.1.1.35, 1.1.1.211
   3(S),12(S)-dihydroxy-5-oxo-eicosa-(8E,10E,14Z)-trienoyl-CoA + NAD+ => 3,5-dioxo-12(S)-hydroxy-eicosa-(8E,10E,14Z)-trienoyl-CoA + H+ + NADH  (mitochondria)
   Genes: HSD17B10 and HADHA and HADH

22381. MAR01210, EC 2.3.1.16, 1.1.1.211
   3,5-dioxo-12(S)-hydroxy-eicosa-(8E,10E,14Z)-trienoyl-CoA + CoA => 3-oxo-10(S)-hydroxy-octadeca-(6E,8E,12Z)-trienoyl-CoA + acetyl-CoA  (mitochondria)
   Genes: HADHA and HADHB and ACAA2

22382. MAR01212_EXP_1, EC 3.1.2.2
   3-oxo-10(S)-hydroxy-octadeca-(6E,8E,12Z)-trienoyl-CoA + H2O => 3-oxo-10(S)-hydroxy-octadeca-(6E,8E,12Z)-trienoate + CoA + H+  (mitochondria)
   Genes: ACOT7

22383. MAR01216, EC 2.3.1.16, 1.1.1.211
   3-oxo-10(S)-hydroxy-octadeca-(6E,8E,12Z)-trienoate + CoA => 8(S)-hydroxy-hexadeca-(4E,6E,10Z)-trienoate + acetyl-CoA  (mitochondria)
   Genes: HADHA and HADHB and ACAA2

22384. MAR01217_EXP_1, EC 1.3.3.6
   8(S)-hydroxy-hexadeca-(4E,6E,10Z)-trienoate + O2 => 8(S)-hydroxy-hexadeca-(2E,4E,6E,10Z)-tetraenoate + H2O2  (mitochondria)
   Genes: ACOX3

22385. MAR01218, EC 1.3.1.34
   8(S)-hydroxy-hexadeca-(2E,4E,6E,10Z)-tetraenoate + H+ + NADPH => 8(S)-hydroxy-hexadeca-(2E,6E,10Z)-trienoate + NADP+  (mitochondria)
   Genes: DECR1

22386. MAR01217_EXP_2, EC 1.3.3.6
   8(S)-hydroxy-hexadeca-(4E,6E,10Z)-trienoate + O2 => 8(S)-hydroxy-hexadeca-(2E,4E,6E,10Z)-tetraenoate + H2O2  (mitochondria)
   Genes: ACOX1

22387. MAR01212_EXP_2, EC 3.1.2.2
   3-oxo-10(S)-hydroxy-octadeca-(6E,8E,12Z)-trienoyl-CoA + H2O => 3-oxo-10(S)-hydroxy-octadeca-(6E,8E,12Z)-trienoate + CoA + H+  (mitochondria)
   Genes: ACOT2

22388. MAR01212_EXP_3, EC 3.1.2.2
   3-oxo-10(S)-hydroxy-octadeca-(6E,8E,12Z)-trienoyl-CoA + H2O => 3-oxo-10(S)-hydroxy-octadeca-(6E,8E,12Z)-trienoate + CoA + H+  (mitochondria)
   Genes: BAAT

22389. MAR01212_EXP_4, EC 3.1.2.2
   3-oxo-10(S)-hydroxy-octadeca-(6E,8E,12Z)-trienoyl-CoA + H2O => 3-oxo-10(S)-hydroxy-octadeca-(6E,8E,12Z)-trienoate + CoA + H+  (mitochondria)
   Genes: ACOT4

22390. MAR01212_EXP_5, EC 3.1.2.2
   3-oxo-10(S)-hydroxy-octadeca-(6E,8E,12Z)-trienoyl-CoA + H2O => 3-oxo-10(S)-hydroxy-octadeca-(6E,8E,12Z)-trienoate + CoA + H+  (mitochondria)
   Genes: ACOT1

22391. MAR01212_EXP_6, EC 3.1.2.2
   3-oxo-10(S)-hydroxy-octadeca-(6E,8E,12Z)-trienoyl-CoA + H2O => 3-oxo-10(S)-hydroxy-octadeca-(6E,8E,12Z)-trienoate + CoA + H+  (mitochondria)
   Genes: ACOT6

22392. MAR01204_EXP_2, EC 1.3.3.6
   5-oxo-12(S)-hydroxy-eicosa-(8E,10E,14Z)-trienoyl-CoA + O2 => 5-oxo-12(S)-hydroxy-eicosa-(2E,8E,10E,14Z)-tetraenoyl-CoA + H2O2  (mitochondria)
   Genes: ACOX1

22393. MAR01201_EXP_2, EC 6.2.1.3
   6,7-dihydro-5-oxo-12-epi-LTB4 + ATP + CoA => 5-oxo-12(S)-hydroxy-eicosa-(8E,10E,14Z)-trienoyl-CoA + AMP + PPi  (mitochondria)
   Genes: ACSBG1

22394. MAR01201_EXP_3, EC 6.2.1.3
   6,7-dihydro-5-oxo-12-epi-LTB4 + ATP + CoA => 5-oxo-12(S)-hydroxy-eicosa-(8E,10E,14Z)-trienoyl-CoA + AMP + PPi  (mitochondria)
   Genes: ACSL3

22395. MAR01201_EXP_4, EC 6.2.1.3
   6,7-dihydro-5-oxo-12-epi-LTB4 + ATP + CoA => 5-oxo-12(S)-hydroxy-eicosa-(8E,10E,14Z)-trienoyl-CoA + AMP + PPi  (mitochondria)
   Genes: ACSBG2

22396. MAR01201_EXP_5, EC 6.2.1.3
   6,7-dihydro-5-oxo-12-epi-LTB4 + ATP + CoA => 5-oxo-12(S)-hydroxy-eicosa-(8E,10E,14Z)-trienoyl-CoA + AMP + PPi  (mitochondria)
   Genes: SLC27A2

22397. MAR01201_EXP_6, EC 6.2.1.3
   6,7-dihydro-5-oxo-12-epi-LTB4 + ATP + CoA => 5-oxo-12(S)-hydroxy-eicosa-(8E,10E,14Z)-trienoyl-CoA + AMP + PPi  (mitochondria)
   Genes: ACSL1

22398. MAR01201_EXP_7, EC 6.2.1.3
   6,7-dihydro-5-oxo-12-epi-LTB4 + ATP + CoA => 5-oxo-12(S)-hydroxy-eicosa-(8E,10E,14Z)-trienoyl-CoA + AMP + PPi  (mitochondria)
   Genes: ACSL6

22399. MAR01201_EXP_8, EC 6.2.1.3
   6,7-dihydro-5-oxo-12-epi-LTB4 + ATP + CoA => 5-oxo-12(S)-hydroxy-eicosa-(8E,10E,14Z)-trienoyl-CoA + AMP + PPi  (mitochondria)
   Genes: ACSL5

22400. Long-Chain-Fatty-Acid- Coenzyme A Ligase, EC 6.2.1.3
   6,7-dihydro-5-oxo-12-epi-LTB4 + ATP + CoA => 5-oxo-12(R)-hydroxy-eicosa-(8E,10E,14Z)-trienoyl-CoA + AMP + PPi  (mitochondria)
   Genes: ACSL4

22401. Long-Chain-Fatty-Acid- Coenzyme A Ligase, EC 6.2.1.3
   6,7-dihydro-5-oxo-12-epi-LTB4 + ATP + CoA => 5-oxo-12(R)-hydroxy-eicosa-(8E,10E,14Z)-trienoyl-CoA + AMP + PPi  (mitochondria)
   Genes: ACSL3

22402. Long-Chain-Fatty-Acid- Coenzyme A Ligase, EC 6.2.1.3
   6,7-dihydro-5-oxo-12-epi-LTB4 + ATP + CoA => 5-oxo-12(R)-hydroxy-eicosa-(8E,10E,14Z)-trienoyl-CoA + AMP + PPi  (mitochondria)
   Genes: ACSL1

22403. Long-Chain-Fatty-Acid- Coenzyme A Ligase, EC 6.2.1.3
   6,7-dihydro-5-oxo-12-epi-LTB4 + ATP + CoA => 5-oxo-12(R)-hydroxy-eicosa-(8E,10E,14Z)-trienoyl-CoA + AMP + PPi  (mitochondria)
   Genes: ACSL6

22404. Long-Chain-Fatty-Acid- Coenzyme A Ligase, EC 6.2.1.3
   6,7-dihydro-5-oxo-12-epi-LTB4 + ATP + CoA => 5-oxo-12(R)-hydroxy-eicosa-(8E,10E,14Z)-trienoyl-CoA + AMP + PPi  (mitochondria)
   Genes: ACSL5

22405. MAR01192_EXP_1, EC 1.1.1.184
   5-oxo-(6E)-12-epi-LTB4 + H+ + NADPH => 6-trans-12-epi-LTB4 + NADP+  (peroxisome)
   Genes: DHRS4

22406. (reversible), EC 1.1.1.184
   6-trans-12-epi-LTB4 + NADP+ => 5-oxo-(6E)-12-epi-LTB4 + H+ + NADPH  (peroxisome)
   Genes: DHRS4

22407. MAR01192_EXP_2, EC 1.1.1.184
   5-oxo-(6E)-12-epi-LTB4 + H+ + NADPH => 6-trans-12-epi-LTB4 + NADP+  (peroxisome)
   Genes: CBR1

22408. (reversible), EC 1.1.1.184
   6-trans-12-epi-LTB4 + NADP+ => 5-oxo-(6E)-12-epi-LTB4 + H+ + NADPH  (peroxisome)
   Genes: CBR1

22409. MAR01192_EXP_3, EC 1.1.1.184
   5-oxo-(6E)-12-epi-LTB4 + H+ + NADPH => 6-trans-12-epi-LTB4 + NADP+  (peroxisome)
   Genes: CBR3

22410. (reversible), EC 1.1.1.184
   6-trans-12-epi-LTB4 + NADP+ => 5-oxo-(6E)-12-epi-LTB4 + H+ + NADPH  (peroxisome)
   Genes: CBR3

22411. MAR01196_EXP_1, EC 1.14.14.1
   5-oxo-(6E)-12-epi-LTB4 + H+ + NADPH => 6,7-dihydro-5-oxo-12-epi-LTB4 + NADP+  (peroxisome)
   Genes: CYP3A43

22412. (reversible), EC 1.14.14.1
   6,7-dihydro-5-oxo-12-epi-LTB4 + NADP+ => 5-oxo-(6E)-12-epi-LTB4 + H+ + NADPH  (peroxisome)
   Genes: CYP3A43

22413. MAR01196_EXP_10, EC 1.14.14.1
   5-oxo-(6E)-12-epi-LTB4 + H+ + NADPH => 6,7-dihydro-5-oxo-12-epi-LTB4 + NADP+  (peroxisome)
   Genes: CYP2C8

22414. (reversible), EC 1.14.14.1
   6,7-dihydro-5-oxo-12-epi-LTB4 + NADP+ => 5-oxo-(6E)-12-epi-LTB4 + H+ + NADPH  (peroxisome)
   Genes: CYP2C8

22415. MAR01196_EXP_11, EC 1.14.14.1
   5-oxo-(6E)-12-epi-LTB4 + H+ + NADPH => 6,7-dihydro-5-oxo-12-epi-LTB4 + NADP+  (peroxisome)
   Genes: CYP1A1

22416. (reversible), EC 1.14.14.1
   6,7-dihydro-5-oxo-12-epi-LTB4 + NADP+ => 5-oxo-(6E)-12-epi-LTB4 + H+ + NADPH  (peroxisome)
   Genes: CYP1A1

22417. MAR01196_EXP_12, EC 1.14.14.1
   5-oxo-(6E)-12-epi-LTB4 + H+ + NADPH => 6,7-dihydro-5-oxo-12-epi-LTB4 + NADP+  (peroxisome)
   Genes: CYP1A2

22418. (reversible), EC 1.14.14.1
   6,7-dihydro-5-oxo-12-epi-LTB4 + NADP+ => 5-oxo-(6E)-12-epi-LTB4 + H+ + NADPH  (peroxisome)
   Genes: CYP1A2

22419. MAR01196_EXP_13, EC 1.14.14.1
   5-oxo-(6E)-12-epi-LTB4 + H+ + NADPH => 6,7-dihydro-5-oxo-12-epi-LTB4 + NADP+  (peroxisome)
   Genes: CYP4B1

22420. (reversible), EC 1.14.14.1
   6,7-dihydro-5-oxo-12-epi-LTB4 + NADP+ => 5-oxo-(6E)-12-epi-LTB4 + H+ + NADPH  (peroxisome)
   Genes: CYP4B1

22421. MAR01196_EXP_14, EC 1.14.14.1
   5-oxo-(6E)-12-epi-LTB4 + H+ + NADPH => 6,7-dihydro-5-oxo-12-epi-LTB4 + NADP+  (peroxisome)
   Genes: CYP2U1

22422. (reversible), EC 1.14.14.1
   6,7-dihydro-5-oxo-12-epi-LTB4 + NADP+ => 5-oxo-(6E)-12-epi-LTB4 + H+ + NADPH  (peroxisome)
   Genes: CYP2U1

22423. MAR01196_EXP_15, EC 1.14.14.1
   5-oxo-(6E)-12-epi-LTB4 + H+ + NADPH => 6,7-dihydro-5-oxo-12-epi-LTB4 + NADP+  (peroxisome)
   Genes: CYP3A4

22424. (reversible), EC 1.14.14.1
   6,7-dihydro-5-oxo-12-epi-LTB4 + NADP+ => 5-oxo-(6E)-12-epi-LTB4 + H+ + NADPH  (peroxisome)
   Genes: CYP3A4

22425. MAR01196_EXP_16, EC 1.14.14.1
   5-oxo-(6E)-12-epi-LTB4 + H+ + NADPH => 6,7-dihydro-5-oxo-12-epi-LTB4 + NADP+  (peroxisome)
   Genes: CYP3A7

22426. (reversible), EC 1.14.14.1
   6,7-dihydro-5-oxo-12-epi-LTB4 + NADP+ => 5-oxo-(6E)-12-epi-LTB4 + H+ + NADPH  (peroxisome)
   Genes: CYP3A7

22427. MAR01196_EXP_17, EC 1.14.14.1
   5-oxo-(6E)-12-epi-LTB4 + H+ + NADPH => 6,7-dihydro-5-oxo-12-epi-LTB4 + NADP+  (peroxisome)
   Genes: CYP2C19

22428. (reversible), EC 1.14.14.1
   6,7-dihydro-5-oxo-12-epi-LTB4 + NADP+ => 5-oxo-(6E)-12-epi-LTB4 + H+ + NADPH  (peroxisome)
   Genes: CYP2C19

22429. MAR01196_EXP_18, EC 1.14.14.1
   5-oxo-(6E)-12-epi-LTB4 + H+ + NADPH => 6,7-dihydro-5-oxo-12-epi-LTB4 + NADP+  (peroxisome)
   Genes: CYP2S1

22430. (reversible), EC 1.14.14.1
   6,7-dihydro-5-oxo-12-epi-LTB4 + NADP+ => 5-oxo-(6E)-12-epi-LTB4 + H+ + NADPH  (peroxisome)
   Genes: CYP2S1

22431. MAR01196_EXP_19, EC 1.14.14.1
   5-oxo-(6E)-12-epi-LTB4 + H+ + NADPH => 6,7-dihydro-5-oxo-12-epi-LTB4 + NADP+  (peroxisome)
   Genes: CYP4F11

22432. (reversible), EC 1.14.14.1
   6,7-dihydro-5-oxo-12-epi-LTB4 + NADP+ => 5-oxo-(6E)-12-epi-LTB4 + H+ + NADPH  (peroxisome)
   Genes: CYP4F11

22433. MAR01196_EXP_2, EC 1.14.14.1
   5-oxo-(6E)-12-epi-LTB4 + H+ + NADPH => 6,7-dihydro-5-oxo-12-epi-LTB4 + NADP+  (peroxisome)
   Genes: CYP2D6

22434. (reversible), EC 1.14.14.1
   6,7-dihydro-5-oxo-12-epi-LTB4 + NADP+ => 5-oxo-(6E)-12-epi-LTB4 + H+ + NADPH  (peroxisome)
   Genes: CYP2D6

22435. MAR01196_EXP_20, EC 1.14.14.1
   5-oxo-(6E)-12-epi-LTB4 + H+ + NADPH => 6,7-dihydro-5-oxo-12-epi-LTB4 + NADP+  (peroxisome)
   Genes: CYP4Z1

22436. (reversible), EC 1.14.14.1
   6,7-dihydro-5-oxo-12-epi-LTB4 + NADP+ => 5-oxo-(6E)-12-epi-LTB4 + H+ + NADPH  (peroxisome)
   Genes: CYP4Z1

22437. MAR01196_EXP_21, EC 1.14.14.1
   5-oxo-(6E)-12-epi-LTB4 + H+ + NADPH => 6,7-dihydro-5-oxo-12-epi-LTB4 + NADP+  (peroxisome)
   Genes: CYP4F12

22438. (reversible), EC 1.14.14.1
   6,7-dihydro-5-oxo-12-epi-LTB4 + NADP+ => 5-oxo-(6E)-12-epi-LTB4 + H+ + NADPH  (peroxisome)
   Genes: CYP4F12

22439. MAR01196_EXP_22, EC 1.14.14.1
   5-oxo-(6E)-12-epi-LTB4 + H+ + NADPH => 6,7-dihydro-5-oxo-12-epi-LTB4 + NADP+  (peroxisome)
   Genes: CYP4X1

22440. (reversible), EC 1.14.14.1
   6,7-dihydro-5-oxo-12-epi-LTB4 + NADP+ => 5-oxo-(6E)-12-epi-LTB4 + H+ + NADPH  (peroxisome)
   Genes: CYP4X1

22441. MAR01196_EXP_23, EC 1.14.14.1
   5-oxo-(6E)-12-epi-LTB4 + H+ + NADPH => 6,7-dihydro-5-oxo-12-epi-LTB4 + NADP+  (peroxisome)
   Genes: CYP4F8

22442. (reversible), EC 1.14.14.1
   6,7-dihydro-5-oxo-12-epi-LTB4 + NADP+ => 5-oxo-(6E)-12-epi-LTB4 + H+ + NADPH  (peroxisome)
   Genes: CYP4F8

22443. MAR01196_EXP_24, EC 1.14.14.1
   5-oxo-(6E)-12-epi-LTB4 + H+ + NADPH => 6,7-dihydro-5-oxo-12-epi-LTB4 + NADP+  (peroxisome)
   Genes: CYP2B6

22444. (reversible), EC 1.14.14.1
   6,7-dihydro-5-oxo-12-epi-LTB4 + NADP+ => 5-oxo-(6E)-12-epi-LTB4 + H+ + NADPH  (peroxisome)
   Genes: CYP2B6

22445. MAR01196_EXP_25, EC 1.14.14.1
   5-oxo-(6E)-12-epi-LTB4 + H+ + NADPH => 6,7-dihydro-5-oxo-12-epi-LTB4 + NADP+  (peroxisome)
   Genes: CYP2F1

22446. (reversible), EC 1.14.14.1
   6,7-dihydro-5-oxo-12-epi-LTB4 + NADP+ => 5-oxo-(6E)-12-epi-LTB4 + H+ + NADPH  (peroxisome)
   Genes: CYP2F1

22447. MAR01196_EXP_26, EC 1.14.14.1
   5-oxo-(6E)-12-epi-LTB4 + H+ + NADPH => 6,7-dihydro-5-oxo-12-epi-LTB4 + NADP+  (peroxisome)
   Genes: CYP2A13

22448. (reversible), EC 1.14.14.1
   6,7-dihydro-5-oxo-12-epi-LTB4 + NADP+ => 5-oxo-(6E)-12-epi-LTB4 + H+ + NADPH  (peroxisome)
   Genes: CYP2A13

22449. MAR01196_EXP_27, EC 1.14.14.1
   5-oxo-(6E)-12-epi-LTB4 + H+ + NADPH => 6,7-dihydro-5-oxo-12-epi-LTB4 + NADP+  (peroxisome)
   Genes: CYP2A7

22450. (reversible), EC 1.14.14.1
   6,7-dihydro-5-oxo-12-epi-LTB4 + NADP+ => 5-oxo-(6E)-12-epi-LTB4 + H+ + NADPH  (peroxisome)
   Genes: CYP2A7

22451. MAR01196_EXP_28, EC 1.14.14.1
   5-oxo-(6E)-12-epi-LTB4 + H+ + NADPH => 6,7-dihydro-5-oxo-12-epi-LTB4 + NADP+  (peroxisome)
   Genes: CYP2A6

22452. (reversible), EC 1.14.14.1
   6,7-dihydro-5-oxo-12-epi-LTB4 + NADP+ => 5-oxo-(6E)-12-epi-LTB4 + H+ + NADPH  (peroxisome)
   Genes: CYP2A6

22453. MAR01196_EXP_3, EC 1.14.14.1
   5-oxo-(6E)-12-epi-LTB4 + H+ + NADPH => 6,7-dihydro-5-oxo-12-epi-LTB4 + NADP+  (peroxisome)
   Genes: CYP3A5

22454. (reversible), EC 1.14.14.1
   6,7-dihydro-5-oxo-12-epi-LTB4 + NADP+ => 5-oxo-(6E)-12-epi-LTB4 + H+ + NADPH  (peroxisome)
   Genes: CYP3A5

22455. MAR01196_EXP_4, EC 1.14.14.1
   5-oxo-(6E)-12-epi-LTB4 + H+ + NADPH => 6,7-dihydro-5-oxo-12-epi-LTB4 + NADP+  (peroxisome)
   Genes: CYP2C18

22456. (reversible), EC 1.14.14.1
   6,7-dihydro-5-oxo-12-epi-LTB4 + NADP+ => 5-oxo-(6E)-12-epi-LTB4 + H+ + NADPH  (peroxisome)
   Genes: CYP2C18

22457. MAR01196_EXP_5, EC 1.14.14.1
   5-oxo-(6E)-12-epi-LTB4 + H+ + NADPH => 6,7-dihydro-5-oxo-12-epi-LTB4 + NADP+  (peroxisome)
   Genes: CYP2E1

22458. (reversible), EC 1.14.14.1
   6,7-dihydro-5-oxo-12-epi-LTB4 + NADP+ => 5-oxo-(6E)-12-epi-LTB4 + H+ + NADPH  (peroxisome)
   Genes: CYP2E1

22459. MAR01196_EXP_6, EC 1.14.14.1
   5-oxo-(6E)-12-epi-LTB4 + H+ + NADPH => 6,7-dihydro-5-oxo-12-epi-LTB4 + NADP+  (peroxisome)
   Genes: CYP2J2

22460. (reversible), EC 1.14.14.1
   6,7-dihydro-5-oxo-12-epi-LTB4 + NADP+ => 5-oxo-(6E)-12-epi-LTB4 + H+ + NADPH  (peroxisome)
   Genes: CYP2J2

22461. MAR01196_EXP_7, EC 1.14.14.1
   5-oxo-(6E)-12-epi-LTB4 + H+ + NADPH => 6,7-dihydro-5-oxo-12-epi-LTB4 + NADP+  (peroxisome)
   Genes: CYP19A1

22462. (reversible), EC 1.14.14.1
   6,7-dihydro-5-oxo-12-epi-LTB4 + NADP+ => 5-oxo-(6E)-12-epi-LTB4 + H+ + NADPH  (peroxisome)
   Genes: CYP19A1

22463. MAR01196_EXP_8, EC 1.14.14.1
   5-oxo-(6E)-12-epi-LTB4 + H+ + NADPH => 6,7-dihydro-5-oxo-12-epi-LTB4 + NADP+  (peroxisome)
   Genes: CYP1B1

22464. (reversible), EC 1.14.14.1
   6,7-dihydro-5-oxo-12-epi-LTB4 + NADP+ => 5-oxo-(6E)-12-epi-LTB4 + H+ + NADPH  (peroxisome)
   Genes: CYP1B1

22465. MAR01196_EXP_9, EC 1.14.14.1
   5-oxo-(6E)-12-epi-LTB4 + H+ + NADPH => 6,7-dihydro-5-oxo-12-epi-LTB4 + NADP+  (peroxisome)
   Genes: CYP2C9

22466. (reversible), EC 1.14.14.1
   6,7-dihydro-5-oxo-12-epi-LTB4 + NADP+ => 5-oxo-(6E)-12-epi-LTB4 + H+ + NADPH  (peroxisome)
   Genes: CYP2C9

22467. (reversible)
   6,7-dihydro-5-oxo-12-epi-LTB4 + H+ + NADPH => 6,7-dihydro-12-epi-LTB4 + NADP+  (peroxisome)

22468. MAR01199
   6,7-dihydro-12-epi-LTB4 + NADP+ => 6,7-dihydro-5-oxo-12-epi-LTB4 + H+ + NADPH  (peroxisome)

22469. MAR01203_EXP_1, EC 6.2.1.3
   6,7-dihydro-5-oxo-12-epi-LTB4 + ATP + CoA => 5-oxo-12(S)-hydroxy-eicosa-(8E,10E,14Z)-trienoyl-CoA + AMP + PPi  (peroxisome)
   Genes: ACSL4

22470. MAR01205_EXP_1, EC 1.3.3.6
   5-oxo-12(S)-hydroxy-eicosa-(8E,10E,14Z)-trienoyl-CoA + FAD => 5-oxo-12(S)-hydroxy-eicosa-(2E,8E,10E,14Z)-tetraenoyl-CoA + FADH2  (peroxisome)
   Genes: ACOX3

22471. MAR01207, EC 4.2.1.17
   5-oxo-12(S)-hydroxy-eicosa-(2E,8E,10E,14Z)-tetraenoyl-CoA + H2O => 3(S),12(S)-dihydroxy-5-oxo-eicosa-(8E,10E,14Z)-trienoyl-CoA  (peroxisome)
   Genes: HADHA and EHHADH and ECI1 and ECI2

22472. MAR01209, EC 1.1.1.35, 1.1.1.211
   3(S),12(S)-dihydroxy-5-oxo-eicosa-(8E,10E,14Z)-trienoyl-CoA + NAD+ => 3,5-dioxo-12(S)-hydroxy-eicosa-(8E,10E,14Z)-trienoyl-CoA + H+ + NADH  (peroxisome)
   Genes: ACAA1 and EHHADH and HSD17B4

22473. MAR01211, EC 2.3.1.16
   3,5-dioxo-12(S)-hydroxy-eicosa-(8E,10E,14Z)-trienoyl-CoA + CoA => 3-oxo-10(S)-hydroxy-octadeca-(6E,8E,12Z)-trienoyl-CoA + acetyl-CoA  (peroxisome)
   Genes: ACAA1 and MYO5B

22474. MAR01213_EXP_1, EC 3.1.2.2
   3-oxo-10(S)-hydroxy-octadeca-(6E,8E,12Z)-trienoyl-CoA + H2O => 3-oxo-10(S)-hydroxy-octadeca-(6E,8E,12Z)-trienoate + CoA + H+  (peroxisome)
   Genes: ACOT7

22475. MAR01213_EXP_2, EC 3.1.2.2
   3-oxo-10(S)-hydroxy-octadeca-(6E,8E,12Z)-trienoyl-CoA + H2O => 3-oxo-10(S)-hydroxy-octadeca-(6E,8E,12Z)-trienoate + CoA + H+  (peroxisome)
   Genes: ACOT2

22476. MAR01213_EXP_3, EC 3.1.2.2
   3-oxo-10(S)-hydroxy-octadeca-(6E,8E,12Z)-trienoyl-CoA + H2O => 3-oxo-10(S)-hydroxy-octadeca-(6E,8E,12Z)-trienoate + CoA + H+  (peroxisome)
   Genes: BAAT

22477. MAR01213_EXP_4, EC 3.1.2.2
   3-oxo-10(S)-hydroxy-octadeca-(6E,8E,12Z)-trienoyl-CoA + H2O => 3-oxo-10(S)-hydroxy-octadeca-(6E,8E,12Z)-trienoate + CoA + H+  (peroxisome)
   Genes: ACOT4

22478. MAR01213_EXP_5, EC 3.1.2.2
   3-oxo-10(S)-hydroxy-octadeca-(6E,8E,12Z)-trienoyl-CoA + H2O => 3-oxo-10(S)-hydroxy-octadeca-(6E,8E,12Z)-trienoate + CoA + H+  (peroxisome)
   Genes: ACOT1

22479. MAR01213_EXP_6, EC 3.1.2.2
   3-oxo-10(S)-hydroxy-octadeca-(6E,8E,12Z)-trienoyl-CoA + H2O => 3-oxo-10(S)-hydroxy-octadeca-(6E,8E,12Z)-trienoate + CoA + H+  (peroxisome)
   Genes: ACOT6

22480. MAR01205_EXP_2, EC 1.3.3.6
   5-oxo-12(S)-hydroxy-eicosa-(8E,10E,14Z)-trienoyl-CoA + FAD => 5-oxo-12(S)-hydroxy-eicosa-(2E,8E,10E,14Z)-tetraenoyl-CoA + FADH2  (peroxisome)
   Genes: ACOX1

22481. MAR01203_EXP_2, EC 6.2.1.3
   6,7-dihydro-5-oxo-12-epi-LTB4 + ATP + CoA => 5-oxo-12(S)-hydroxy-eicosa-(8E,10E,14Z)-trienoyl-CoA + AMP + PPi  (peroxisome)
   Genes: ACSBG1

22482. MAR01203_EXP_3, EC 6.2.1.3
   6,7-dihydro-5-oxo-12-epi-LTB4 + ATP + CoA => 5-oxo-12(S)-hydroxy-eicosa-(8E,10E,14Z)-trienoyl-CoA + AMP + PPi  (peroxisome)
   Genes: ACSL3

22483. MAR01203_EXP_4, EC 6.2.1.3
   6,7-dihydro-5-oxo-12-epi-LTB4 + ATP + CoA => 5-oxo-12(S)-hydroxy-eicosa-(8E,10E,14Z)-trienoyl-CoA + AMP + PPi  (peroxisome)
   Genes: ACSBG2

22484. MAR01203_EXP_5, EC 6.2.1.3
   6,7-dihydro-5-oxo-12-epi-LTB4 + ATP + CoA => 5-oxo-12(S)-hydroxy-eicosa-(8E,10E,14Z)-trienoyl-CoA + AMP + PPi  (peroxisome)
   Genes: SLC27A2

22485. MAR01203_EXP_6, EC 6.2.1.3
   6,7-dihydro-5-oxo-12-epi-LTB4 + ATP + CoA => 5-oxo-12(S)-hydroxy-eicosa-(8E,10E,14Z)-trienoyl-CoA + AMP + PPi  (peroxisome)
   Genes: ACSL1

22486. MAR01203_EXP_7, EC 6.2.1.3
   6,7-dihydro-5-oxo-12-epi-LTB4 + ATP + CoA => 5-oxo-12(S)-hydroxy-eicosa-(8E,10E,14Z)-trienoyl-CoA + AMP + PPi  (peroxisome)
   Genes: ACSL6